One subsystem of Eubacterium_hallii_DSM_3353_SEED_model (Waschina/gapseqEval), a genome-scale metabolic model of Anaerobutyricum hallii DSM 3353: 3 reactions and 2 genes.
The model file names no subsystems; reactions are grouped by the subsystem or pathway that their identifiers have in BiGG, VMH, KEGG or MetaCyc, so a group may be only a fragment of its pathway.

1. rxn03921, EC 1.2.1.-
   H2O + NAD + 1-Hydroxy-2-naphthaldehyde <-> NADH + 2 H+ + 1-Hydroxy-2-naphthoate  (cytosol_0)
   Genes: fig|411469.11.peg.276

2. rxn07609, EC 3.7.1.-
   H2O + 2-Hydroxy-6-oxo-6-(2-carboxyphenyl)-hexa-2,4-dienoate <-> H+ + Oxopent-4-enoate + Phthalate  (cytosol_0)
   Genes: fig|411469.11.peg.2929

3. 2 formylbenzoate NAD plus oxidoreductase, EC 1.2.1.78
   H2O + NAD + o-Formylbenzoic acid <-> NADH + 2 H+ + Phthalate  (cytosol_0)
   Genes: fig|411469.11.peg.276

Genes: fig|411469.11.peg.276, fig|411469.11.peg.2929

Subsystem: Polycyclic aromatic hydrocarbon degradation